One subsystem of Model Exported from COBRA Toolbox (rangel10/tesis-repo), a genome-scale metabolic model of Saccharomyces cerevisiae S288C: 3 reactions and 3 genes.

reaction | equation | compartment | EC | gene rule | PMID
Xylose reductase | H+ + Nicotinamide adenine dinucleotide phosphate - reduced + D-Xylose -> Nicotinamide adenine dinucleotide phosphate + Xylitol | cytoplasm | 1.1.1.21, 1.1.1.307 | GRE3 [YHR104W] | -
Xylitol dehydrogenase  D xyulose forming | Nicotinamide adenine dinucleotide + Xylitol -> H+ + Nicotinamide adenine dinucleotide - reduced + D-Xylulose | cytoplasm | 1.1.1.14, 1.1.1.9 | XYL2 [YLR070C] | -
Xylulokinase | ATP + D-Xylulose -> ADP + H+ + D-Xylulose 5-phosphate | cytoplasm | 2.7.1.17 | XKS1 [YGR194C] | -

Genes: XKS1, GRE3, XYL2

Subsystem: Xylose Metabolism